rosmarinic acid biosynthesis II in Isoalcanivorax pacificus
Subsystem of Alcanivorax-pacificus (paromita98/RECONSTRUCTION-OF-GENOME-SCALE-METABOLIC-MODEL), a genome-scale metabolic model of Isoalcanivorax pacificus. It holds 5 reactions and 3 genes.

- NAD + PLCT <=> H+ + NADH + Phenylpyruvate in the cytosol. Phenyllactate:NAD+ oxidoreductase (EC 1.1.1.110, 1.1.1.222), no gene assigned.
- NADP + PLCT <=> H+ + NADPH + Phenylpyruvate in the cytosol. Phenyllactate:NADP+ oxidoreductase (EC 1.1.1.110, 1.1.1.222), no gene assigned.
- 2-Oxoglutarate + L-Dopa <=> L-Glutamate + 3-(3,4-Dihydroxyphenyl)pyruvate in the cytosol. 3,4-Dihydroxy-L-phenylalanine:2-oxoglutarate aminotransferase (EC 2.6.1.49), encoded by NZ_CP004387_1_1556280_1557737 or NZ_CP004387_1_1605592_1607118 or NZ_CP004387_1_773321_771864.
- NAD + HPL <=> H+ + NADH + p-hydroxyphenylpyruvate in the cytosol. 4-hydroxyphenyllactate:NAD+ oxidoreductase (EC 1.1.1.110, 1.1.1.222), no gene assigned.
- NADP + HPL <=> H+ + NADPH + p-hydroxyphenylpyruvate in the cytosol. 4-Hydroxyphenyllactate:NADP+ oxidoreductase (EC 1.1.1.110, 1.1.1.222), no gene assigned.